One subsystem of KBase model GCF_001719165.1, a genome-scale metabolic model of Erythrobacter litoralis: 5 reactions and 15 genes.
The model file names no subsystems; reactions are grouped by the subsystem or pathway that their identifiers have in BiGG, VMH, KEGG or MetaCyc, so a group may be only a fragment of its pathway.

reaction | equation | compartment | EC | gene rule | PMID
3-Oxopropanoate:NAD+ oxidoreductase (decarboxylating, CoA-acetylating) | NAD + CoA + 3-Oxopropanoate <-> NADH + CO2 + Acetyl-CoA | cytosol | 1.2.1.18, 1.2.1.27 | Ga0102493_RS03405 | -
3-Hydroxypropionyl-CoA hydro-lyase | 3-Hydroxypropanoyl-CoA <-> H2O + Acrylyl-CoA | cytosol | 4.2.1.116, 4.2.1.17 | Ga0102493_RS13855 and Ga0102493_RS08980 and Ga0102493_RS09420 and Ga0102493_RS13250 and Ga0102493_RS15035 and Ga0102493_RS08785 and Ga0102493_RS14755 | -
L-aspartate 1-carboxy-lyase (beta-alanine-forming) | L-Aspartate + H+ -> CO2 + beta-Alanine | cytosol | 4.1.1.11, 4.1.1.15 | - | -
3-aminopropanal:NAD+ oxidoreductase | NADH + 2 H+ + beta-Alanine <-> H2O + NAD + 3-Aminopropanal | cytosol | 1.2.1.-, 1.2.1.19, 1.2.1.3 | Ga0102493_RS03460 and Ga0102493_RS14000 and Ga0102493_RS10285 and Ga0102493_RS10110 and Ga0102493_RS07235 and Ga0102493_RS10180 | -
(R)-Pantoate:beta-alanine ligase (AMP-forming) | ATP + beta-Alanine + Pantoate -> PPi + AMP + 2 H+ + PAN | cytosol | 6.3.2.1 | Ga0102493_RS01005 | -

Genes: Ga0102493_RS03405, Ga0102493_RS13855, Ga0102493_RS08980, Ga0102493_RS09420, Ga0102493_RS13250, Ga0102493_RS15035, Ga0102493_RS08785, Ga0102493_RS14755, Ga0102493_RS03460, Ga0102493_RS14000, Ga0102493_RS10285, Ga0102493_RS10110, Ga0102493_RS07235, Ga0102493_RS10180, Ga0102493_RS01005

Subsystem: beta-Alanine metabolism